Alternate Carbon and Nitrogen source, Nucleotide Metabolism in Pseudomonas putida KT2440
Subsystem of m9-EX_T4hcinnm_e:4.04Context_Model (extrevaro/e-merlin), a genome-scale metabolic model of Pseudomonas putida KT2440. It holds 5 reactions and 6 genes.
The model file names no subsystems; reactions are grouped by the subsystem or pathway that their identifiers have in BiGG, VMH, KEGG or MetaCyc, so a group may be only a fragment of its pathway.

1. Allantoin racemase (ALLTNRA)
   Allantoin (alltn__R_c) ⇌ Allantoin (alltn_c)  (cytosol)
   Genes: PP_4310

2. Urate oxidase (URO_c), EC 1.7.3.3
   H2O + O2 + Urate C5H4N4O3 → 5-Hydroxyisourate + Hydrogen peroxide + H+  (cytosol)
   Genes: PP_3099

3. Hydroxyisourate hydrolase (HIUH_c), EC 3.5.2.17
   5-Hydroxyisourate + H2O ⇌ 5-Hydroxy-2-oxo-4-ureido-2,5-dihydro-1H-imidazole-5-carboxylate  (cytosol)
   Genes: PP_4285

4. 5-Hydroxy-2-oxo-4-ureido-2,5-dihydro-1H-imidazole-5-carboxylate decarboxylase, spontaneous (5HPUDICDC_c)
   5-Hydroxy-2-oxo-4-ureido-2,5-dihydro-1H-imidazole-5-carboxylate + H+ → Allantoin + CO2  (cytosol)
   Genes: PP_4287

5. Beta ureidopropionase (BUP)
   3-Ureidoisobutyrate + H2O + 2 H+ → L-3-Amino-isobutanoate + CO2 + Ammonium  (cytosol)
   Genes: PP_0614 or PP_4034